Path2Models BMID000000142394: Phenylalanine metabolism
Organism: Acinetobacter baumannii D1279779
20 reactions and 24 genes.
The model assigns no subsystems; reactions are grouped by the KEGG pathway of their KEGG reaction, so a group may be only a fragment of its pathway. Arrows are two-way because the pipeline did not curate directions.

- 2-oxoglutarate + L-phenylalanine ⇌ keto-phenylpyruvate + L-glutamate in the intracellular. L-Phenylalanine:2-oxoglutarate aminotransferase (EC 2.6.1.1, 2.6.1.24, 2.6.1.42, 2.6.1.5, 2.6.1.57, 2.6.1.58, 2.6.1.60, 2.6.1.7, 2.6.1.9), encoded by ABD1_00740 or ABD1_06360 or ABD1_24960.
- CO(2) + (2-hydroxyphenyl)acetate ⇌ keto-phenylpyruvate + dioxygen in the intracellular. Phenylpyruvate:oxygen oxidoreductase (hydroxylating,decarboxylating) (EC 1.13.11.27), encoded by ABD1_33190.
- H2O + dioxygen + phenylethylamine ⇌ NH4(+) + hydrogen peroxide + phenylacetaldehyde in the intracellular. Phenethylamine:oxygen oxidoreductase (deaminating) (EC 1.4.3.21, 1.4.3.22, 1.4.3.4, 1.4.3.6), encoded by ABD1_18770.
- H2O + D-phenylalanine zwitterion + an oxidized electron acceptor ⇌ NH4(+) + keto-phenylpyruvate + AH2 in the intracellular. D-phenylalanine:acceptor oxidoreductase (deaminating) (EC 1.4.99.1), encoded by ABD1_00970 or ABD1_20100.
- H(+) + H2O + 2-phenylacetamide ⇌ H(+) + NH4(+) + phenylacetate in the intracellular. 2-phenylacetamide amidohydrolase (EC 3.5.1.4), encoded by ABD1_18870.
- H2O + NAD(+) + L-phenylalanine ⇌ H(+) + NADH(2-) + NH4(+) + keto-phenylpyruvate in the intracellular. L-phenylalanine:NAD+ oxidoreductase (deaminating) (EC 1.4.1.20, 1.4.1.9), encoded by ABD1_00740 or ABD1_06360 or ABD1_24960.
- H(+) + NADH(2-) + dioxygen + (2E)-3-phenylprop-2-enoate ⇌ (2E)-3-(cis-5,6-dihydroxycyclohexa-1,3-dien-1-yl)prop-2-enoate + NAD(+) in the intracellular. trans-cinnamate,NADH:oxygen oxidoreductase (2,3-hydroxylating) (EC 1.14.12.19), encoded by ABD1_08980.
- H(+) + NADH(2-) + 3-phenylpropionate + dioxygen ⇌ 3-(cis-5,6-dihydroxycyclohexa-1,3-dienyl)propanoate + NAD(+) in the intracellular. 3-phenylpropanoate,NADH:oxygen oxidoreductase (2,3-hydroxylating) (EC 1.14.12.19), encoded by ABD1_08980.
- H(+) + NADH(2-) + 3-oxoadipyl-CoA(5-) ⇌ 3-hydroxyadipyl-CoA + NAD(+) in the intracellular. (S)-3-hydroxyacyl-CoA:NAD+ oxidoreductase (EC 1.1.1.157, 1.1.1.35), encoded by ABD1_13520 or ABD1_02830 or ABD1_27980.
- H2O + 2,3-didehydroadipoyl-CoA ⇌ 3-hydroxyadipyl-CoA in the intracellular. (3S)-3-hydroxyacyl-CoA hydro-lyase (EC 4.2.1.17), encoded by ABD1_01070 or ABD1_13500 or ABD1_02830 or ABD1_27980.
- H2O + dioxygen + L-phenylalanine ⇌ NH4(+) + keto-phenylpyruvate + hydrogen peroxide in the intracellular. L-Phenylalanine:oxygen oxidoreductase (deaminating) (EC 1.4.3.2), encoded by ABD1_00740 or ABD1_06360 or ABD1_24960.
- pyruvate + L-phenylalanine ⇌ keto-phenylpyruvate + L-alanine zwitterion in the intracellular. L-phenylalanine:pyruvate aminotransferase (EC 2.6.1.58), encoded by ABD1_00740 or ABD1_06360 or ABD1_24960.
- diphosphate(3-) + AMP + phenylacetyl-CoA(4-) ⇌ CoA + ATP + phenylacetate in the intracellular. Phenylacetate:CoA ligase (EC 6.2.1.-, 6.2.1.30), encoded by ABD1_13540.
- dioxygen + L-phenylalanine ⇌ CO(2) + 2-phenylacetamide in the intracellular. L-Phenylalanine:oxygen 2-oxidoreductase (decarboxylating) (EC 1.11.1.21, 1.11.1.7), encoded by ABD1_03810.
- H2O + 2-(1,2-epoxy-1,2-dihydrophenyl)acetyl-CoA + NADP(+) ⇌ H(+) + dioxygen + phenylacetyl-CoA(4-) + NADPH in the intracellular. phenylacetyl-CoA:oxygen oxidoreductase (1,2-epoxidizing) (EC 1.14.13.149), encoded by ABD1_13450 or ABD1_13460 or ABD1_13470 or ABD1_13480 or ABD1_13490.
- benzoate + glycine ⇌ N-benzoylglycine + H2O in the intracellular. N-Benzoylglycine amidohydrolase (EC 3.5.1.32), encoded by ABD1_06790.
- oxepin-CoA ⇌ 2-(1,2-epoxy-1,2-dihydrophenyl)acetyl-CoA in the intracellular. 2-(1,2-epoxy-1,2-dihydrophenyl)acetyl-CoA isomerase (EC 5.3.3.18), encoded by ABD1_13510.
- H2O + oxepin-CoA ⇌ 3-oxo-5,6-dehydrosuberyl-CoA semialdehyde in the intracellular. 2-oxepin-2(3H)-ylideneacetyl-CoA hydrolyase (EC 3.7.1.16), encoded by ABD1_13440.
- H2O + 3-oxo-5,6-dehydrosuberyl-CoA semialdehyde + NADP(+) ⇌ 2 H(+) + 3-oxo-5,6-dehydrosuberyl-CoA + NADPH in the intracellular. 3-oxo-5,6-dehydrosuberyl-CoA semialdehyde:NADP+ oxidoreductase (EC 1.17.1.7), encoded by ABD1_13440.
- CoA + 3-oxo-5,6-dehydrosuberyl-CoA ⇌ acetyl-CoA(4-) + 2,3-didehydroadipoyl-CoA in the intracellular. R09839, encoded by ABD1_13510.